Model Exported from COBRA Toolbox (emilpaulitz/PCM): MetaCyc:adenosine ribonucleotides de novo biosynthesis
Organism: an organism or community that the file does not name
5 reactions and 4 genes.

1. IMP_L-Aspartate ligase (IMPAL_h), EC 6.3.4.4
   Aspartate + Inosine 5-Monophosphate + Guanosine triphosphate → Orthophosphate + 2 H+, proton + adenylo-succinate + Guanosine diphosphate  (chloroplast)
   Genes: ATTul_0_3G52420

2. N6-(1,2-dicarboxyethyl)AMP AMP-lyase (fumarate-forming) (R01083_EXP_1), EC 4.3.2.2
   adenylo-succinate → Adenosine 5-monophosphate + Fumarate  (chloroplast)
   Genes: ATTul_0_1G41480

3. ATP:AMP phosphotransferase (R00127), EC 2.7.4.3
   Adenosine 5-monophosphate + Adenosine 5-triphosphate → 2 Adenosine 5-diphosphate  (chloroplast)
   Genes: ATTul_0_5G35390

4. ATP:AMP phosphotransferase (reversible) (R00127_REV), EC 2.7.4.3
   2 Adenosine 5-diphosphate → Adenosine 5-monophosphate + Adenosine 5-triphosphate  (chloroplast)
   Genes: ATTul_0_5G35390

5. N6-(1,2-dicarboxyethyl)AMP AMP-lyase (fumarate-forming) (R01083_EXP_2), EC 4.3.2.2
   adenylo-succinate → Adenosine 5-monophosphate + Fumarate  (chloroplast)
   Genes: ATTul_0_4G26320

Genes: ATTul_0_3G52420, ATTul_0_5G35390, ATTul_0_1G41480, ATTul_0_4G26320